One subsystem of Path2Models BMID000000142083, a genome-scale metabolic model of Bacillus megaterium WSH-002: 37 reactions and 62 genes.
The model assigns no subsystems; reactions are grouped by the KEGG pathway of their KEGG reaction, so a group may be only a fragment of its pathway. Arrows are two-way because the pipeline did not curate directions.

1. Acetyl-CoA:acetyl-CoA C-acetyltransferase, EC 2.3.1.16, 2.3.1.9
   CoA + acetoacetyl-CoA(4-) ⇌ 2 acetyl-CoA(4-)  (intracellular)
   Genes: BMWSH_0096 or BMWSH_0825 or BMWSH_2711 or BMWSH_2863

2. acetyl-CoA:enzyme N6-(dihydrolipoyl)lysine S-acetyltransferase, EC 2.3.1.12
   dihydrolipoylprotein + acetyl-CoA(4-) ⇌ CoA + [Dihydrolipoyllysine-residue acetyltransferase] S-acetyldihydrolipoyllysine  (intracellular)
   Genes: BMWSH_3376 or BMWSH_3882 or BMWSH_0795 or BMWSH_3375 or BMWSH_3377 or BMWSH_3881 or BMWSH_3883 or BMWSH_3884

3. R03270, EC 1.2.4.1
   H(+) + [Dihydrolipoyllysine-residue acetyltransferase] S-acetyldihydrolipoyllysine + Thiamine diphosphate ⇌ 2-Hydroxyethyl-ThPP + Enzyme N6-(lipoyl)lysine  (intracellular)
   Genes: BMWSH_3377 or BMWSH_3883 or BMWSH_3884 or BMWSH_0795 or BMWSH_3375 or BMWSH_3376 or BMWSH_3881 or BMWSH_3882

4. pyruvate:thiamin diphosphate acetaldehydetransferase (decarboxylating), EC 1.2.4.1, 2.2.1.6, 4.1.1.1
   H(+) + H(+) + pyruvate + Thiamine diphosphate ⇌ CO(2) + 2-Hydroxyethyl-ThPP  (intracellular)
   Genes: BMWSH_3377 or BMWSH_3883 or BMWSH_3884 or BMWSH_0551 or BMWSH_0552 or BMWSH_3499 or BMWSH_4290 or BMWSH_4459 or BMWSH_0795 or BMWSH_3375 or BMWSH_3376 or BMWSH_3881 or BMWSH_3882

5. ATP:oxaloacetate carboxy-lyase (transphosphorylating;phosphoenolpyruvate-forming), EC 4.1.1.49
   CO(2) + ADP + phosphoenolpyruvate ⇌ ATP + oxaloacetate  (intracellular)
   Genes: BMWSH_0384 or BMWSH_4435

6. (S)-malate:NAD+ oxidoreductase, EC 1.1.1.299, 1.1.1.37, 1.1.1.38
   H(+) + NADH(2-) + oxaloacetate ⇌ NAD(+) + (S)-malate  (intracellular)
   Genes: BMWSH_0483

7. (S)-malate hydro-lyase (fumarate-forming), EC 4.2.1.2
   H2O + fumarate(2-) ⇌ (S)-malate  (intracellular)
   Genes: BMWSH_2921 or BMWSH_4840

8. (S)-malate:NAD+ oxidoreductase (decarboxylating), EC 1.1.1.38, 1.1.1.39, 1.1.1.40, 4.1.1.3
   NAD(+) + (S)-malate ⇌ NADH(2-) + CO(2) + pyruvate  (intracellular)
   Genes: BMWSH_0472 or BMWSH_2086 or BMWSH_3181 or BMWSH_3214

9. phosphate:oxaloacetate carboxy-lyase (adding phosphate;phosphoenolpyruvate-forming), EC 4.1.1.31
   H(+) + oxaloacetate + phosphate ⇌ CO(2) + H2O + phosphoenolpyruvate  (intracellular)
   Genes: BMWSH_4435 or BMWSH_0384

10. Pyruvate:oxygen 2-oxidoreductase (phosphorylating), EC 1.2.3.3
   H(+) + pyruvate + dioxygen + phosphate ⇌ CO(2) + hydrogen peroxide + acetyl phosphate(2-)  (intracellular)
   Genes: BMWSH_2501 or BMWSH_4101

11. acetyl-CoA:phosphate acetyltransferase, EC 2.3.1.8
   CoA + acetyl phosphate(2-) ⇌ acetyl-CoA(4-) + phosphate  (intracellular)
   Genes: BMWSH_0077

12. acetyl-CoA:3-methyl-2-oxobutanoate C-acetyltransferase (thioester-hydrolysing, carboxymethyl-forming), EC 2.3.3.13, 4.1.3.12
   H2O + acetyl-CoA(4-) + 3-methyl-2-oxobutanoate ⇌ H(+) + CoA + (2S)-2-isopropylmalate(2-)  (intracellular)
   Genes: BMWSH_0554

13. acetyl-CoA:glyoxylate C-acetyltransferase (thioester-hydrolysing, carboxymethyl-forming), EC 2.3.3.9, 4.1.3.2
   H2O + acetyl-CoA(4-) + glyoxylate ⇌ H(+) + CoA + (S)-malate  (intracellular)
   Genes: BMWSH_2316

14. (S)-Malate:(acceptor) oxidoreductase, EC 1.1.5.4, 1.1.99.16
   H(+) + FAD + (S)-malate ⇌ H(+) + FADH2 + oxaloacetate  (intracellular)
   Genes: BMWSH_2466

15. Pyruvate:carbon-dioxide ligase (ADP-forming), EC 6.4.1.1
   pyruvate + ATP + bicarbonate ⇌ H(+) + oxaloacetate + ADP + phosphate  (intracellular)
   Genes: BMWSH_3861

16. (S)-Lactate:oxaloacetate oxidoreductase, EC 1.1.99.7
   pyruvate + (S)-malate ⇌ (S)-lactate + oxaloacetate  (intracellular)
   Genes: BMWSH_4712

17. (S)-Lactate:NAD+ oxidoreductase, EC 1.1.1.27
   H(+) + NADH(2-) + pyruvate ⇌ (S)-lactate + NAD(+)  (intracellular)
   Genes: BMWSH_4712

18. (S)-Lactate:ferricytochrome-c 2-oxidoreductase, EC 1.1.2.3
   2 H(+) + pyruvate + 2 ferrocytochrome c ⇌ (S)-lactate + 2 ferricytochrome c  (intracellular)
   Genes: BMWSH_4712

19. enzyme N6-(dihydrolipoyl)lysine:NAD+ oxidoreductase, EC 1.8.1.4
   H(+) + NADH(2-) + Enzyme N6-(lipoyl)lysine ⇌ dihydrolipoylprotein + NAD(+)  (intracellular)
   Genes: BMWSH_0795 or BMWSH_3375 or BMWSH_3881 or BMWSH_1114 or BMWSH_1115 or BMWSH_2278 or BMWSH_2279 or BMWSH_0796 or BMWSH_0797 or BMWSH_0798 or BMWSH_3376 or BMWSH_3377 or BMWSH_3882 or BMWSH_3883 or BMWSH_3884

20. GTP:oxaloacetate carboxy-lyase (adding GTP;phosphoenolpyruvate-forming), EC 4.1.1.32
   H(+) + oxaloacetate + GTP ⇌ CO(2) + GDP(2-) + phosphoenolpyruvate  (intracellular)
   Genes: BMWSH_0384 or BMWSH_4435

21. pyruvate:ferredoxin 2-oxidoreductase (CoA-acetylating), EC 1.2.7.-, 1.2.7.1
   H(+) + CO(2) + reduced ferredoxin + acetyl-CoA(4-) ⇌ CoA + oxidized ferredoxin + pyruvate  (intracellular)
   Genes: BMWSH_0795 or BMWSH_3375 or BMWSH_3376 or BMWSH_3377 or BMWSH_3881 or BMWSH_3882 or BMWSH_3883 or BMWSH_3884

22. ATP:pyruvate 2-O-phosphotransferase, EC 2.7.1.40
   pyruvate + ATP ⇌ H(+) + ADP + phosphoenolpyruvate  (intracellular)
   Genes: BMWSH_0476 or BMWSH_3684 or BMWSH_0905 or BMWSH_3415 or BMWSH_3582

23. ATP:pyruvate,water phosphotransferase, EC 2.7.9.2
   H2O + pyruvate + ATP ⇌ 2 H(+) + AMP + phosphoenolpyruvate + phosphate  (intracellular)
   Genes: BMWSH_3415 or BMWSH_3582 or BMWSH_0476 or BMWSH_3684

24. NTP:pyruvate O2-phosphotransferase, EC 2.7.1.40
   pyruvate + ribonucleoside triphosphate ⇌ ribonucleoside diphosphate + phosphoenolpyruvate  (intracellular)
   Genes: BMWSH_0476 or BMWSH_3684 or BMWSH_3415 or BMWSH_3582

25. ITP:oxaloacetate carboxy-lyase (adding ITP; phosphoenolpyruvate-forming), EC 4.1.1.32, 4.1.1.49
   H(+) + CO(2) + phosphoenolpyruvate + IDP ⇌ ITP(3-) + oxaloacetate  (intracellular)
   Genes: BMWSH_0384 or BMWSH_4435

26. oxaloacetate carboxy-lyase (pyruvate-forming), EC 1.1.1.38, 1.1.1.40, 4.1.1.-, 4.1.1.3
   H(+) + oxaloacetate ⇌ CO(2) + pyruvate  (intracellular)
   Genes: BMWSH_3861

27. Acetyl-CoA:formate C-acetyltransferase, EC 1.97.1.4, 2.3.1.54
   CoA + pyruvate ⇌ acetyl-CoA(4-) + formate  (intracellular)
   Genes: BMWSH_0795 or BMWSH_3375 or BMWSH_3376 or BMWSH_3377 or BMWSH_3881 or BMWSH_3882 or BMWSH_3883 or BMWSH_3884

28. acetyl adenylate:CoA acetyltransferase, EC 6.2.1.1
   H(+) + AMP + acetyl-CoA(4-) ⇌ CoA + acetyl AMP  (intracellular)
   Genes: BMWSH_0436 or BMWSH_2756

29. ATP:acetate adenylyltransferase, EC 6.2.1.1
   H(+) + acetate + ATP ⇌ diphosphate(3-) + acetyl AMP  (intracellular)
   Genes: BMWSH_0436 or BMWSH_2756

30. diphosphate:acetate phosphotransferase, EC 2.7.2.12
   acetyl phosphate(2-) + phosphate ⇌ diphosphate(3-) + acetate  (intracellular)
   Genes: BMWSH_0456

31. ATP:acetate phosphotransferase, EC 2.7.2.1, 2.7.2.15
   acetyl phosphate(2-) + ADP ⇌ acetate + ATP  (intracellular)
   Genes: BMWSH_0456

32. Acetyl phosphate phosphohydrolase, EC 3.6.1.7
   H2O + acetyl phosphate(2-) ⇌ H(+) + acetate + phosphate  (intracellular)
   Genes: BMWSH_3031

33. Acetate:CoA ligase (ADP-forming), EC 6.2.1.13
   CoA + acetate + ATP ⇌ acetyl-CoA(4-) + ADP + phosphate  (intracellular)
   Genes: BMWSH_0436 or BMWSH_2756

34. Acetyl-CoA:carbon-dioxide ligase (ADP-forming), EC 6.4.1.2
   H(+) + malonyl-CoA(5-) + ADP + phosphate ⇌ acetyl-CoA(4-) + ATP + bicarbonate  (intracellular)
   Genes: BMWSH_0474 or BMWSH_0475 or BMWSH_0773 or BMWSH_0774 or BMWSH_0939 or BMWSH_2726

35. (S)-malate:NADP+ oxidoreductase, EC 1.1.1.299, 1.1.1.82
   H(+) + oxaloacetate + NADPH ⇌ NADP(+) + (S)-malate  (intracellular)
   Genes: BMWSH_0483

36. (R)-S-Lactoylglutathione methylglyoxal-lyase (isomerizing), EC 4.4.1.5
   methylglyoxal + glutathione ⇌ (R)-S-lactoylglutathionate(1-)  (intracellular)
   Genes: BMWSH_0339 or BMWSH_1819 or BMWSH_1917

37. Succinate:ubiquinone oxidoreductase, EC 1.3.5.1
   succinate(2-) + Ubiquinone ⇌ Ubiquinol + fumarate(2-)  (intracellular)
   Genes: BMWSH_0526 or BMWSH_0527 or BMWSH_0528

Subsystem: Pyruvate metabolism